Lipopolysaccharide Biosynthesis / Recycling in Pseudomonas aeruginosa PAO1
Subsystem of Metabolic_model_2008_MOPS_acetate_lb1000_GPR (medeirosfilho1/Integration-paeruginosa), a genome-scale metabolic model of Pseudomonas aeruginosa PAO1. It holds 7 reactions and 6 genes.
The model file names no subsystems; reactions are grouped by the subsystem or pathway that their identifiers have in BiGG, VMH, KEGG or MetaCyc, so a group may be only a fragment of its pathway.

- D-Arabinose 5-phosphate + H2O + Phosphoenolpyruvate -> 3-Deoxy-D-manno-octulosonate 8-phosphate + Phosphate in the cytosol. 2-dehydro-3-deoxy-phosphooctonate aldolase (EC 2.5.1.55), encoded by kdsA.
- H2O + 3-Deoxy-D-manno-octulosonate 8-phosphate -> 3-Deoxy-D-manno-2-octulosonate + Phosphate in the cytosol. 3-deoxy-manno-octulosonate-8-phosphatase (EC 3.1.3.45), encoded by PA4458.
- Sedoheptulose 7-phosphate <-> D-Glycero-D-manno-heptose 7-phosphate in the cytosol. sedoheptulose 7-phosphate isomerase (EC 5.3.1.28), encoded by PA4425.
- ATP + D-Glycero-D-manno-heptose 7-phosphate -> ADP + D-Glycero-D-manno-heptose 1,7-bisphosphate + H+ in the cytosol. D-glycero-D-manno-heptose 7-phosphate kinase, encoded by rfaE.
- D-Glycero-D-manno-heptose 1,7-bisphosphate + H2O -> D-Glycero-D-manno-heptose 1-phosphate + Phosphate in the cytosol. D-glycero-D-manno-heptose 1,7-bisphosphate phosphatase, encoded by PA0006.
- ATP + D-Glycero-D-manno-heptose 1-phosphate + H+ -> ADP-D-glycero-D-manno-heptose + Diphosphate in the cytosol. D-glycero-D-manno-hepose 1-phosphate adenyltransferase (EC 2.7.7.70), encoded by rfaE.
- ADP-D-glycero-D-manno-heptose -> ADP-L-glycero-D-manno-heptose in the cytosol. ADP-D-glycero-D-manno-heptose epimerase (EC 5.1.3.20), encoded by rfaD.